A KEGG organism pathway
Organism: Pseudomonas vanderleydeniana (Prokaryotes > Bacteria > other Gammaproteobacteria > Pseudomonas) (part 2 of 2)
Genes are placed on KEGG's reference pathway by orthology. The organism may not use every step.

Reaction sequence 14:
3. From the substrate of step 1: Octanoyl-[acp] => [Glycine cleavage system H]-N6-octanoyl-L-lysine. Octanoyl-[acp] + Glycine cleavage system H <=> [Glycine cleavage system H]-N6-octanoyl-L-lysine + Acyl-carrier protein (R12428, EC 2.3.1.181). Catalysed by lipoyl(octanoyl) transferase: lipB.
4. [Glycine cleavage system H]-N6-octanoyl-L-lysine => Dihydrolipoylprotein. [Glycine cleavage system H]-N6-octanoyl-L-lysine + [Fe-S] cluster scaffold protein carrying a [4Fe-4S]2+ cluster + 2 S-Adenosyl-L-methionine + 2 Reduced [2Fe-2S] ferredoxin + 8 H+ <=> Dihydrolipoylprotein + [Fe-S] cluster scaffold protein + 2 Hydrogen sulfide + 4 Fe2+ + 2 L-Methionine + 2 5'-Deoxyadenosine + 2 Oxidized [2Fe-2S] ferredoxin (R12424, EC 2.8.1.8). Catalysed by lipoyl synthase: lipA.

Reaction sequence 15:
1. L-Glutamate => gamma-L-Glutamyl-L-cysteine. ATP + L-Glutamate + L-Cysteine <=> ADP + Orthophosphate + gamma-L-Glutamyl-L-cysteine (R00894, EC 6.3.2.2). Catalysed by glutamate---cysteine ligase: gshA (HU752_031125).
2. gamma-L-Glutamyl-L-cysteine => Glutathione. ATP + gamma-L-Glutamyl-L-cysteine + Glycine <=> ADP + Orthophosphate + Glutathione (R00497, EC 6.3.2.3). Catalysed by glutathione synthase: gshB (HU752_030660).

Reaction sequence 16 (genes listed for only part of it):
1. Uroporphyrinogen III => Precorrin 2. Reaction R03194 (cysG, cobA, HU752_031460), as in step 6 of reaction sequence 5.
2. Precorrin 2 => Sirohydrochlorin. Reaction R03947 (cysG), as in step 7 of reaction sequence 5.
3. Sirohydrochlorin => Cobalt-sirohydrochlorin. Reaction R05807. No gene is listed for this step.
4. Cobalt-sirohydrochlorin => Cobalt-factor III. Cobalt-sirohydrochlorin + S-Adenosyl-L-methionine <=> Cobalt-factor III + S-Adenosyl-L-homocysteine (R05808, EC 2.1.1.151). Catalysed by precorrin-2/cobalt-factor-2 C20-methyltransferase: HU752_004000.
5. Cobalt-factor III => Cobalt-precorrin 4. S-Adenosyl-L-methionine + Cobalt-factor III + Reduced acceptor <=> S-Adenosyl-L-homocysteine + Cobalt-precorrin 4 + Acceptor (R11580, EC 2.1.1.272). Catalysed by cobalt-precorrin 5A hydrolase / cobalt-factor III methyltransferase / precorrin-3B C17-methyltransferase: cobJ (HU752_004005).
6. Cobalt-precorrin 4 => Cobalt-precorrin 5A. Cobalt-precorrin 4 + S-Adenosyl-L-methionine <=> Cobalt-precorrin 5A + S-Adenosyl-L-homocysteine (R05810, EC 2.1.1.271). Catalysed by precorrin-4/cobalt-precorrin-4 C11-methyltransferase: cobM (HU752_017130).
7. Cobalt-precorrin 5A => Cobalt-precorrin 5B. Cobalt-precorrin 5A + H2O <=> Cobalt-precorrin 5B + Acetaldehyde (R07772, EC 3.7.1.12). Catalysed by cobalt-precorrin 5A hydrolase: HU752_017125; cobalt-precorrin 5A hydrolase / cobalt-factor III methyltransferase / precorrin-3B C17-methyltransferase: cobJ.
8. Cobalt-precorrin 5B => Cobalt-precorrin 6. Cobalt-precorrin 5B + S-Adenosyl-L-methionine <=> Cobalt-precorrin 6 + S-Adenosyl-L-homocysteine (R07773, EC 2.1.1.195). Catalysed by cobalt-precorrin-5B (C1)-methyltransferase: HU752_003980.
9. Cobalt-precorrin 6 => Cobalt-dihydro-precorrin 6. Cobalt-precorrin 6 + NADH + H+ <=> Cobalt-dihydro-precorrin 6 + NAD+ (R05812, EC 1.3.1.106). Catalysed by precorrin-6A/cobalt-precorrin-6A reductase: HU752_003975.
10. Cobalt-dihydro-precorrin 6 => Cobalt-precorrin 7. Cobalt-dihydro-precorrin 6 + S-Adenosyl-L-methionine <=> Cobalt-precorrin 7 + S-Adenosyl-L-homocysteine + CO2 (R07774, EC 2.1.1.196). Catalysed by precorrin-6B C5,15-methyltransferase / cobalt-precorrin-6B C5,C15-methyltransferase: cbiE (HU752_003985).
11. Cobalt-precorrin 7 => Cobalt-precorrin 8. Cobalt-precorrin 7 + S-Adenosyl-L-methionine <=> Cobalt-precorrin 8 + S-Adenosyl-L-homocysteine (R07775, EC 2.1.1.289). Catalysed by precorrin-6B C5,15-methyltransferase / cobalt-precorrin-6B C5,C15-methyltransferase: cbiE.
12. Cobalt-precorrin 8 <=> Cobyrinate (R05814, EC 5.4.99.60). Catalysed by precorrin-8X/cobalt-precorrin-8 methylmutase: HU752_003995.
13. Cobyrinate => Cob(II)yrinate a,c diamide. Cobyrinate + 2 L-Glutamine + 2 ATP + 2 H2O <=> Cob(II)yrinate a,c diamide + 2 L-Glutamate + 2 ADP + 2 Orthophosphate (R05815, EC 6.3.5.11). Catalysed by cobyrinic acid a,c-diamide synthase: HU752_025665.

Reaction sequence 17:
1. Uroporphyrinogen III => Precorrin 2. Reaction R03194 (cysG, cobA, HU752_031460), as in step 6 of reaction sequence 5.
2. Precorrin 2 => Precorrin 3A. S-Adenosyl-L-methionine + Precorrin 2 <=> S-Adenosyl-L-homocysteine + Precorrin 3A + H+ (R03948, EC 2.1.1.130). Catalysed by precorrin-2/cobalt-factor-2 C20-methyltransferase: HU752_004000.
3. Precorrin 3A => Precorrin 3B. Precorrin 3A + Oxygen + NADH + H+ <=> Precorrin 3B + NAD+ + H2O (R05217, EC 1.14.13.83). Catalysed by precorrin-3B synthase: cobG (HU752_003990).
4. Precorrin 3B => Precorrin 4. S-Adenosyl-L-methionine + Precorrin 3B <=> S-Adenosyl-L-homocysteine + Precorrin 4 (R05180, EC 2.1.1.131). Catalysed by cobalt-precorrin 5A hydrolase / cobalt-factor III methyltransferase / precorrin-3B C17-methyltransferase: cobJ.
5. Precorrin 4 => Precorrin 5. S-Adenosyl-L-methionine + Precorrin 4 <=> S-Adenosyl-L-homocysteine + Precorrin 5 (R05181, EC 2.1.1.133). Catalysed by precorrin-4/cobalt-precorrin-4 C11-methyltransferase: cobM.
6. Precorrin 5 => Precorrin 6X. Precorrin 6X + Acetate + S-Adenosyl-L-homocysteine <=> Precorrin 5 + S-Adenosyl-L-methionine + H2O (R05219, EC 2.1.1.152). Catalysed by precorrin-6A synthase: cobF (HU752_017700).
7. Precorrin 6X => Precorrin 6Y. Precorrin 6Y + NADP+ <=> Precorrin 6X + NADPH + H+ (R05150, EC 1.3.1.54). Catalysed by precorrin-6A/cobalt-precorrin-6A reductase: HU752_003975.
8. Precorrin 6Y => Precorrin 8X. 2 S-Adenosyl-L-methionine + Precorrin 6Y <=> 2 S-Adenosyl-L-homocysteine + Precorrin 8X + CO2 (R05149, EC 2.1.1.132). Catalysed by precorrin-6B C5,15-methyltransferase / cobalt-precorrin-6B C5,C15-methyltransferase: cbiE.
9. Precorrin 8X <=> Hydrogenobyrinate (R05177, EC 5.4.99.61). Catalysed by precorrin-8X/cobalt-precorrin-8 methylmutase: HU752_003995.
10. Hydrogenobyrinate => Hydrogenobyrinate a,c diamide. Hydrogenobyrinate + 2 L-Glutamine + 2 ATP + 2 H2O <=> Hydrogenobyrinate a,c diamide + 2 Orthophosphate + 2 L-Glutamate + 2 ADP (R05224, EC 6.3.5.9). Catalysed by cobyrinic acid a,c-diamide synthase: HU752_025665.
11. Hydrogenobyrinate a,c diamide => Cob(II)yrinate a,c diamide. Hydrogenobyrinate a,c diamide + Cobalt ion + ATP + H2O <=> Cob(II)yrinate a,c diamide + Orthophosphate + ADP + H+ (R05227, EC 6.6.1.2). Catalysed by cobaltochelatase CobN: cobN (HU752_017680).

Reaction sequence 18 (genes listed for only part of it):
1. Malonyl-[acyl-carrier protein] => Malonyl-[acp] methyl ester. S-Adenosyl-L-methionine + Malonyl-[acyl-carrier protein] <=> S-Adenosyl-L-homocysteine + Malonyl-[acp] methyl ester (R09543, EC 2.1.1.197). Catalysed by malonyl-CoA O-methyltransferase: bioC (HU752_029880).
2. Malonyl-[acp] methyl ester => 3-Ketoglutaryl-[acp] methyl ester. Malonyl-[acp] methyl ester + Malonyl-[acyl-carrier protein] <=> 3-Ketoglutaryl-[acp] methyl ester + CO2 + Acyl-carrier protein (R10115, EC 2.3.1.179, 2.3.1.41). Catalysed by 3-oxoacyl-[acyl-carrier-protein] synthase I: HU752_003170, fabB (HU752_025230); 3-oxoacyl-[acyl-carrier-protein] synthase II: HU752_003155, fabF (HU752_019005), fabF (HU752_024505).
3. 3-Ketoglutaryl-[acp] methyl ester => 3-Hydroxyglutaryl-[acp] methyl ester. 3-Ketoglutaryl-[acp] methyl ester + NADPH + H+ <=> 3-Hydroxyglutaryl-[acp] methyl ester + NADP+ (R10116, EC 1.1.1.100). Catalysed by 3-oxoacyl-[acyl-carrier protein] reductase: HU752_002090, HU752_003160, HU752_004205, HU752_011610, HU752_017295, HU752_020645, HU752_022180, HU752_024145, fabG (HU752_024515).
4. 3-Hydroxyglutaryl-[acp] methyl ester => Enoylglutaryl-[acp] methyl ester. 3-Hydroxyglutaryl-[acp] methyl ester <=> Enoylglutaryl-[acp] methyl ester + H2O (R10117, EC 4.2.1.59). Catalysed by 3-hydroxyacyl-[acyl-carrier-protein] dehydratase: fabZ (HU752_006975).
5. Enoylglutaryl-[acp] methyl ester => Glutaryl-[acp] methyl ester. Reaction R10118. No gene is listed for this step.
6. Glutaryl-[acp] methyl ester => 3-Ketopimeloyl-[acp] methyl ester. Glutaryl-[acp] methyl ester + Malonyl-[acyl-carrier protein] <=> 3-Ketopimeloyl-[acp] methyl ester + CO2 + Acyl-carrier protein (R10119, EC 2.3.1.179, 2.3.1.41). Catalysed by 3-oxoacyl-[acyl-carrier-protein] synthase I: HU752_003170, fabB; 3-oxoacyl-[acyl-carrier-protein] synthase II: HU752_003155, fabF.
7. 3-Ketopimeloyl-[acp] methyl ester => 3-Hydroxypimeloyl-[acp] methyl ester. 3-Ketopimeloyl-[acp] methyl ester + NADPH + H+ <=> 3-Hydroxypimeloyl-[acp] methyl ester + NADP+ (R10120, EC 1.1.1.100). Catalysed by 3-oxoacyl-[acyl-carrier protein] reductase: HU752_002090, HU752_003160, HU752_004205, HU752_011610, HU752_017295, HU752_020645, HU752_022180, HU752_024145, fabG.
8. 3-Hydroxypimeloyl-[acp] methyl ester => Enoylpimeloyl-[acp] methyl ester. 3-Hydroxypimeloyl-[acp] methyl ester <=> Enoylpimeloyl-[acp] methyl ester + H2O (R10121, EC 4.2.1.59). Catalysed by 3-hydroxyacyl-[acyl-carrier-protein] dehydratase: fabZ.
9. Enoylpimeloyl-[acp] methyl ester => Pimeloyl-[acyl-carrier protein] methyl ester. Reaction R10122. No gene is listed for this step.
10. Pimeloyl-[acyl-carrier protein] methyl ester => Pimeloyl-[acyl-carrier protein]. Pimeloyl-[acyl-carrier protein] methyl ester + H2O <=> Pimeloyl-[acyl-carrier protein] + Methanol (R09725, EC 3.1.1.85). Catalysed by pimeloyl-[acyl-carrier protein] methyl ester esterase: HU752_029885.

Reaction sequence 19 (genes listed for only part of it):
1. Sulfur-carrier protein => Adenylyl-[sulfur-carrier protein]. Reaction R07459. No gene is listed for this step.
2. Adenylyl-[sulfur-carrier protein] => Thiocarboxy-[sulfur-carrier protein]. [Enzyme]-S-sulfanylcysteine + Adenylyl-[sulfur-carrier protein] + Reduced acceptor <=> AMP + Thiocarboxy-[sulfur-carrier protein] + [Enzyme]-cysteine + Acceptor (R07461, EC 2.8.1.4). Catalysed by tRNA uracil 4-sulfurtransferase: thiI (HU752_002740).
3. New starting compound: Glycine => Iminoglycine. Glycine + Oxygen <=> Iminoglycine + Hydrogen peroxide (R07463, EC 1.4.3.19). Catalysed by glycine oxidase: thiO (HU752_005250), HU752_023365.
4. 1-Deoxy-D-xylulose 5-phosphate + Iminoglycine + Thiocarboxy-[sulfur-carrier protein] => 2-[(2R,5Z)-2-Carboxy-4-methylthiazol-5(2H)-ylidene]ethyl phosphate. 1-Deoxy-D-xylulose 5-phosphate + Iminoglycine + Thiocarboxy-[sulfur-carrier protein] <=> 2-[(2R,5Z)-2-Carboxy-4-methylthiazol-5(2H)-ylidene]ethyl phosphate + Sulfur-carrier protein + 2 H2O (R10247, EC 2.8.1.10). Catalysed by thiazole synthase: HU752_030765.
5. 2-[(2R,5Z)-2-Carboxy-4-methylthiazol-5(2H)-ylidene]ethyl phosphate => 2-(2-Carboxy-4-methylthiazol-5-yl)ethyl phosphate. Reaction R09977. No gene is listed for this step.
6. New starting compound: Aminoimidazole ribotide => 4-Amino-2-methyl-5-(phosphooxymethyl)pyrimidine. Aminoimidazole ribotide + S-Adenosyl-L-methionine <=> 4-Amino-2-methyl-5-(phosphooxymethyl)pyrimidine + 5'-Deoxyadenosine + L-Methionine + Formate + CO (R03472, EC 4.1.99.17). Catalysed by phosphomethylpyrimidine synthase: thiC (HU752_003475).
7. 4-Amino-2-methyl-5-(phosphooxymethyl)pyrimidine => 4-Amino-5-hydroxymethyl-2-methylpyrimidine diphosphate. ATP + 4-Amino-2-methyl-5-(phosphooxymethyl)pyrimidine <=> ADP + 4-Amino-5-hydroxymethyl-2-methylpyrimidine diphosphate (R04509, EC 2.7.4.7). Catalysed by hydroxymethylpyrimidine/phosphomethylpyrimidine kinase: HU752_004690, thiD (HU752_020930).
8. 4-Amino-5-hydroxymethyl-2-methylpyrimidine diphosphate + 2-(2-Carboxy-4-methylthiazol-5-yl)ethyl phosphate => Thiamin monophosphate. 4-Amino-5-hydroxymethyl-2-methylpyrimidine diphosphate + 2-(2-Carboxy-4-methylthiazol-5-yl)ethyl phosphate <=> Thiamin monophosphate + Diphosphate + CO2 (R10712, EC 2.5.1.3). Catalysed by thiamine-phosphate pyrophosphorylase: thiE (HU752_004685).
9. Thiamin monophosphate => Thiamin diphosphate. ATP + Thiamin monophosphate <=> ADP + Thiamin diphosphate (R00617, EC 2.7.4.16). Catalysed by thiamine-monophosphate kinase: thiL (HU752_029085).

Reaction sequence 20:
1. L-Glutamine => Carbamoyl phosphate. 2 ATP + L-Glutamine + HCO3- + H2O <=> 2 ADP + Orthophosphate + L-Glutamate + Carbamoyl phosphate (R00575, EC 6.3.5.5). Catalysed by carbamoyl-phosphate synthase large subunit: carB (HU752_028735); carbamoyl-phosphate synthase small subunit: carA (HU752_028740).
2. Carbamoyl phosphate => N-Carbamoyl-L-aspartate. Carbamoyl phosphate + L-Aspartate <=> Orthophosphate + N-Carbamoyl-L-aspartate (R01397, EC 2.1.3.2). Catalysed by aspartate carbamoyltransferase catalytic subunit: HU752_030685.
3. N-Carbamoyl-L-aspartate => (S)-Dihydroorotate. (S)-Dihydroorotate + H2O <=> N-Carbamoyl-L-aspartate (R01993, EC 3.5.2.3). Catalysed by dihydroorotase: HU752_000790, pyrC (HU752_026875), HU752_030690.
4. (S)-Dihydroorotate => Orotate. (S)-Dihydroorotate + Quinone <=> Orotate + Hydroquinone (R01868, EC 1.3.5.2). Catalysed by dihydroorotate dehydrogenase: HU752_024715.
5. Orotate + 5-Phospho-alpha-D-ribose 1-diphosphate => Orotidine 5'-phosphate. Orotidine 5'-phosphate + Diphosphate <=> Orotate + 5-Phospho-alpha-D-ribose 1-diphosphate (R01870, EC 2.4.2.10). Catalysed by orotate phosphoribosyltransferase: pyrE (HU752_000180).
6. Orotidine 5'-phosphate => UMP. Orotidine 5'-phosphate <=> UMP + CO2 (R00965, EC 4.1.1.23). Catalysed by orotidine-5'-phosphate decarboxylase: pyrF (HU752_009905).

Reaction sequence 21 (genes listed for only part of it):
1. L-Valine <=> 3-Methyl-2-oxobutanoic acid. L-Valine + 2-Oxoglutarate <=> 3-Methyl-2-oxobutanoic acid + L-Glutamate (R01214, EC 2.6.1.42). Catalysed by branched-chain amino acid aminotransferase: HU752_013420.
2. 3-Methyl-2-oxobutanoic acid => 2-Dehydropantoate. 5,10-Methylenetetrahydrofolate + 3-Methyl-2-oxobutanoic acid + H2O <=> Tetrahydrofolate + 2-Dehydropantoate (R01226, EC 2.1.2.11). Catalysed by 3-methyl-2-oxobutanoate hydroxymethyltransferase: panB (HU752_019750), panB (HU752_028605).
3. 2-Dehydropantoate => (R)-Pantoate. (R)-Pantoate + NADP+ <=> 2-Dehydropantoate + NADPH + H+ (R02472, EC 1.1.1.169). Catalysed by 2-dehydropantoate 2-reductase: HU752_008210, HU752_014845, HU752_020365, HU752_024985, HU752_024990.
4. New starting compound: L-Aspartate => beta-Alanine. Reaction R00489. No gene is listed for this step.
5. (R)-Pantoate + beta-Alanine => Pantothenate. ATP + (R)-Pantoate + beta-Alanine <=> AMP + Diphosphate + Pantothenate (R02473, EC 6.3.2.1). Catalysed by pantoate--beta-alanine ligase: panC (HU752_028610).

Reaction sequence 22 (genes listed for only part of it):
1. Tetrahydrofolate => 5,10-Methylenetetrahydrofolate. 5,10-Methylenetetrahydrofolate + Glycine + H2O <=> Tetrahydrofolate + L-Serine (R00945, EC 2.1.2.1). Catalysed by glycine hydroxymethyltransferase: HU752_005070, HU752_030105.
2. 5,10-Methylenetetrahydrofolate <=> 5,10-Methenyltetrahydrofolate. 5,10-Methylenetetrahydrofolate + NADP+ <=> 5,10-Methenyltetrahydrofolate + NADPH (R01220, EC 1.5.1.5). Catalysed by methylenetetrahydrofolate dehydrogenase (NADP+) / methenyltetrahydrofolate cyclohydrolase: folD (HU752_010385), folD (HU752_013930), folD (HU752_021870).
3. 5,10-Methenyltetrahydrofolate <=> 10-Formyltetrahydrofolate. 5,10-Methenyltetrahydrofolate + H2O <=> 10-Formyltetrahydrofolate + H+ (R01655, EC 3.5.4.9). Catalysed by methylenetetrahydrofolate dehydrogenase (NADP+) / methenyltetrahydrofolate cyclohydrolase: folD.
4. 10-Formyltetrahydrofolate => Tetrahydrofolate. Reaction R00943. No gene is listed for this step.

Further reactions:
  1,4-Dihydroxy-2-naphthoyl-CoA => 1,4-Dihydroxy-2-naphthoate. 1,4-Dihydroxy-2-naphthoyl-CoA + H2O <=> 1,4-Dihydroxy-2-naphthoate + CoA (R07262, EC 3.1.2.28). Catalysed by 1,4-dihydroxy-2-naphthoyl-CoA hydrolase: HU752_025180.
  Demethylmenaquinol => Menaquinol. Demethylmenaquinol + S-Adenosyl-L-methionine <=> Menaquinol + S-Adenosyl-L-homocysteine (R09736, EC 2.1.1.163). Catalysed by demethylmenaquinone methyltransferase / 2-methoxy-6-polyprenyl-1,4-benzoquinol methylase: ubiE.
  Coproporphyrin III => Fe-coproporphyrin III. Fe-coproporphyrin III + 2 H+ <=> Coproporphyrin III + Fe2+ (R11329, EC 4.99.1.9). Catalysed by protoporphyrin/coproporphyrin ferrochelatase: hemH.
  D-Glucose 1-phosphate => UDP-glucose. UTP + D-Glucose 1-phosphate <=> Diphosphate + UDP-glucose (R00289, EC 2.7.7.9). Catalysed by UTP--glucose-1-phosphate uridylyltransferase: galU (HU752_012985).
  UDP-glucose => UDP-glucuronate. UDP-glucose + H2O + 2 NAD+ <=> UDP-glucuronate + 2 NADH + 2 H+ (R00286, EC 1.1.1.22). Catalysed by UDPglucose 6-dehydrogenase: HU752_017385.
  L-Gulonate => L-Gulono-1,4-lactone. L-Gulono-1,4-lactone + H2O <=> L-Gulonate (R02933, EC 3.1.1.17). Catalysed by gluconolactonase: HU752_022150.
  3-Aminopropanal => beta-Alanine. 3-Aminopropanal + NAD+ + H2O <=> beta-Alanine + NADH + H+ (R00904, EC 1.2.1.3). Catalysed by aldehyde dehydrogenase (NAD+): HU752_010840.
  8-Amino-7-(carboxyamino)nonanoate => Dethiobiotin. 8-Amino-7-(carboxyamino)nonanoate + ATP <=> Dethiobiotin + ADP + Orthophosphate (R12934, EC 6.3.3.3). Catalysed by dethiobiotin synthetase: bioD.
  Siroheme => 12,18-Didecarboxysiroheme. Siroheme <=> 12,18-Didecarboxysiroheme + 2 CO2 (R12000, EC 4.1.1.111). Catalysed by siroheme decarboxylase: HU752_019055, HU752_019060, HU752_019065, HU752_019070.
  Chorismate => 4-Amino-4-deoxychorismate. Chorismate + L-Glutamine <=> 4-Amino-4-deoxychorismate + L-Glutamate (R01716, EC 2.6.1.85). Catalysed by para-aminobenzoate synthetase component I: pabB (HU752_024960); para-aminobenzoate synthetase: pabB (HU752_023345).
  4-Amino-4-deoxychorismate => 4-Aminobenzoate. 4-Amino-4-deoxychorismate <=> 4-Aminobenzoate + Pyruvate (R05553, EC 4.1.3.38). Catalysed by 4-amino-4-deoxychorismate lyase: pabC (HU752_024500).
  Phylloquinone => Phylloquinol. Phylloquinone + NADH + H+ <=> Phylloquinol + NAD+ (R03816, EC 1.6.5.2). Catalysed by NAD(P)H dehydrogenase (quinone): HU752_013300, HU752_015145; NAD(P)H dehydrogenase (quinone): wrbA (HU752_025805).
  Heme => Heme O. Heme + H2O + trans,trans-Farnesyl diphosphate <=> Heme O + Diphosphate (R07411, EC 2.5.1.141). Catalysed by heme o synthase: cyoE (HU752_001375), cyoE (HU752_006045), HU752_020550.
  Heme O => Heme A. Heme O + H2O + 2 Acceptor <=> Heme A + 2 Reduced acceptor (R07412, EC 1.17.99.9). Catalysed by heme a synthase: HU752_001370.
  GTP => 7,8-Dihydroneopterin 3'-triphosphate. GTP + H2O <=> 7,8-Dihydroneopterin 3'-triphosphate + Formate (R00424, EC 3.5.4.16). Catalysed by GTP cyclohydrolase IA: folE; GTP cyclohydrolase IB: HU752_000760.
  7,8-Dihydroneopterin 3'-triphosphate => 6-Pyruvoyltetrahydropterin. 7,8-Dihydroneopterin 3'-triphosphate <=> 6-Pyruvoyltetrahydropterin + Triphosphate (R04286, EC 4.2.3.12). Catalysed by 6-pyruvoyltetrahydropterin/6-carboxytetrahydropterin synthase: queD (HU752_022940).
  4-Methyl-5-(2-phosphooxyethyl)thiazole + 4-Amino-5-hydroxymethyl-2-methylpyrimidine diphosphate => Thiamin monophosphate. 4-Amino-5-hydroxymethyl-2-methylpyrimidine diphosphate + 4-Methyl-5-(2-phosphooxyethyl)thiazole <=> Diphosphate + Thiamin monophosphate (R03223, EC 2.5.1.3). Catalysed by thiamine-phosphate pyrophosphorylase: thiE.
  Menaquinone => Menaquinol. Menaquinone + H+ + NADH <=> Menaquinol + NAD+ (R02964, EC 1.6.5.2). Catalysed by NAD(P)H dehydrogenase (quinone): HU752_013300, HU752_015145; NAD(P)H dehydrogenase (quinone): wrbA.
  NAD+ => NADP+. ATP + NAD+ <=> ADP + NADP+ (R00104, EC 2.7.1.23). Catalysed by NAD+ kinase: HU752_011090.
  Dihydrofolate <=> Folate. Dihydrofolate + NAD+ <=> Folate + NADH + H+ (R02235, EC 1.5.1.3). Catalysed by dihydrofolate reductase: HU752_030905.
  Folate => Tetrahydrofolate. Tetrahydrofolate + 2 NAD+ <=> Folate + 2 NADH + 2 H+ (R00937, EC 1.5.1.3). Catalysed by dihydrofolate reductase: HU752_030905.
  Tetrahydrofolate <=> THF-L-glutamate. ATP + Tetrahydrofolate + L-Glutamate <=> ADP + Orthophosphate + THF-L-glutamate (R00942, EC 6.3.2.17). Catalysed by dihydrofolate synthase / folylpolyglutamate synthase: folC.
  Folate => Tetrahydrofolate. Tetrahydrofolate + 2 NADP+ <=> Folate + 2 NADPH + 2 H+ (R00940, EC 1.5.1.3). Catalysed by dihydrofolate reductase: HU752_030905.
  Dihydrofolate <=> Folate. Dihydrofolate + NADP+ <=> Folate + NADPH + H+ (R02236, EC 1.5.1.3). Catalysed by dihydrofolate reductase: HU752_030905.
  4-Amino-5-hydroxymethyl-2-methylpyrimidine => 4-Amino-2-methyl-5-(phosphooxymethyl)pyrimidine. ATP + 4-Amino-5-hydroxymethyl-2-methylpyrimidine <=> ADP + 4-Amino-2-methyl-5-(phosphooxymethyl)pyrimidine (R03471, EC 2.7.1.49). Catalysed by hydroxymethylpyrimidine/phosphomethylpyrimidine kinase: HU752_004690, thiD.
  Enzyme N6-(dihydrolipoyl)lysine <=> Enzyme N6-(lipoyl)lysine. Enzyme N6-(dihydrolipoyl)lysine + NAD+ <=> Enzyme N6-(lipoyl)lysine + NADH + H+ (R07618, EC 1.8.1.4). Catalysed by dihydrolipoyl dehydrogenase: lpdA (HU752_000875), lpdA (HU752_021235), lpdA (HU752_025285).
  Pyridoxal <=> Pyridoxal phosphate. ATP + Pyridoxal <=> ADP + Pyridoxal phosphate (R00174, EC 2.7.1.35). Catalysed by pyridoxine kinase: pdxY (HU752_000715).
  L-Methionine => S-Adenosyl-L-methionine. Orthophosphate + Diphosphate + S-Adenosyl-L-methionine <=> ATP + L-Methionine + H2O (R00177, EC 2.5.1.6). Catalysed by S-adenosylmethionine synthetase: metK (HU752_030475).
  Nicotinamide => Nicotinate. Nicotinamide + H2O <=> Nicotinate + Ammonia (R01268, EC 3.5.1.19). Catalysed by nicotinamidase/pyrazinamidase: HU752_013240, pncA (HU752_016280).
  Nicotinate => Nicotinate D-ribonucleotide. Nicotinate D-ribonucleotide + Diphosphate + ADP + Orthophosphate <=> Nicotinate + 5-Phospho-alpha-D-ribose 1-diphosphate + ATP + H2O + H+ (R01724, EC 6.3.4.21). Catalysed by nicotinate phosphoribosyltransferase: pncB (HU752_003730), pncB (HU752_013245).
  Cob(I)alamin => Cobamide coenzyme. ATP + Cob(I)alamin <=> Triphosphate + Cobamide coenzyme (R01492, EC 2.5.1.17). Catalysed by cob(I)alamin adenosyltransferase: HU752_008200; cob(I)alamin adenosyltransferase: cobO.
  Pyridoxine <=> Pyridoxine phosphate. ATP + Pyridoxine <=> ADP + Pyridoxine phosphate (R01909, EC 2.7.1.35). Catalysed by pyridoxine kinase: pdxY.
  3-(4-Hydroxyphenyl)pyruvate => Homogentisate. 3-(4-Hydroxyphenyl)pyruvate + Oxygen <=> Homogentisate + CO2 (R02521, EC 1.13.11.27). Catalysed by 4-hydroxyphenylpyruvate dioxygenase: hppD (HU752_017900).
  L-Cysteine => [Enzyme]-S-sulfanylcysteine. [Enzyme]-cysteine + L-Cysteine <=> [Enzyme]-S-sulfanylcysteine + L-Alanine (R07460, EC 2.8.1.7). Catalysed by cysteine desulfurase: HU752_006290, HU752_023000, HU752_024480.
  Reduced FMN => Dimethylbenzimidazole. Reduced FMN + Oxygen <=> Dimethylbenzimidazole + D-Erythrose 4-phosphate + H2O (R09083, EC 1.13.11.79). Catalysed by 5,6-dimethylbenzimidazole synthase: bluB (HU752_025660).
  7,8-Dihydrobiopterin => Tetrahydrobiopterin. Tetrahydrobiopterin + NADP+ <=> 7,8-Dihydrobiopterin + NADPH + H+ (R11765, EC 1.5.1.3). Catalysed by dihydrofolate reductase: HU752_030905.
  THF-polyglutamate <=> THF-polyglutamate. ATP + THF-polyglutamate(n) + L-Glutamate <=> ADP + Orthophosphate + THF-polyglutamate(n+1) (R04241, EC 6.3.2.17). Catalysed by dihydrofolate synthase / folylpolyglutamate synthase: folC.

The pathway described above: Biosynthesis of cofactors - Pseudomonas vanderleydeniana
KEGG pathway pvw01240

Modules complete in this genome:
  Riboflavin biosynthesis, plants and bacteria, GTP => riboflavin/FMN/FAD (M00125)
  Tetrahydrofolate biosynthesis, GTP => THF (M00126)
  Adenine ribonucleotide biosynthesis, IMP => ADP,ATP (M00049)
  Pyrimidine ribonucleotide biosynthesis, UMP => UDP/UTP,CDP/CTP (M00052)
  NAD biosynthesis, aspartate => quinolinate => NAD (M00115)
  Ubiquinone biosynthesis, prokaryotes, chorismate (+ polyprenyl-PP) => ubiquinol (M00117)
  Glutathione biosynthesis, glutamate => glutathione (M00118)
  Coenzyme A biosynthesis, pantothenate => CoA (M00120)
  Heme biosynthesis, plants and bacteria, glutamate => heme (M00121)
  Cobalamin biosynthesis, cobyrinate a,c-diamide => cobalamin (M00122)
  Biotin biosynthesis, pimeloyl-ACP/CoA => biotin (M00123)
  Pyridoxal phosphate biosynthesis, erythrose-4P => pyridoxal-P (M00124)
  Siroheme biosynthesis, glutamyl-tRNA => siroheme (M00846)
  Lipoic acid biosynthesis, plants and bacteria, octanoyl-ACP => dihydrolipoyl-E2/H (M00881)
  Molybdenum cofactor biosynthesis, GTP => molybdenum cofactor (M00880)
